One subsystem of AGORA2 Escherichia coli KTE127, a genome-scale metabolic model of Escherichia coli KTE127, version 2.01: 21 reactions and 43 genes.

1. 2-Hydroxy-3-oxoadipate glyoxylate-lyase (carboxylating)
   2-Hydroxy-3-oxoadipate + CO2 <=> 2-Oxoglutarate + glyoxylate + H+  (cytosol)
   Genes: A1YE_RS08010

2. glyoxalate carboligase, EC 4.1.1.47
   2 glyoxylate + H+ => 2-Hydroxy-3-oxopropanoate + CO2  (cytosol)
   Genes: WP_001309310.1 or A1YE_RS17870
   MetaNetX MNXR2736

3. hydroxypyruvate isomerase, EC 5.3.1.22
   3-hydroxypyruvate <=> 2-Hydroxy-3-oxopropanoate  (cytosol)
   Genes: A1YE_RS17865 or WP_000943556.1
   MetaNetX MNXR3014

4. tartronate semialdehyde reductase irreversible
   2-Hydroxy-3-oxopropanoate + H+ + NADH => D-glycerate + NAD+  (cytosol)
   Genes: (WP_001377077.1 or A1YE_RS03320 or WP_000765839.1 or A1YE_RS17860) or (WP_001377077.1 or A1YE_RS03320 or WP_000765839.1 or A1YE_RS17860)

5. Glycerate Kinase, EC 2.7.1.165, 2.7.1.31
   ATP + D-glycerate => D-Glycerate 2-phosphate + ADP + H+  (cytosol)
   Genes: WP_001302086.1 or A1YE_RS11985 or A1YE_RS07360
   KEGG R08572; MetaNetX MNXR100329

6. tartronate semialdehyde reductase, NADP, EC 1.1.1.60
   2-Hydroxy-3-oxopropanoate + H+ + NADPH <=> D-glycerate + NADP+  (cytosol)
   Genes: (A1YE_RS03320 or WP_000765839.1 or WP_001377077.1 or A1YE_RS17860) or (A1YE_RS17860 or WP_001377077.1 or A1YE_RS03320 or WP_000765839.1)
   MetaNetX MNXR6034

7. Glyoxylate Oxidase
   glyoxylate + H2O + NAD+ => 2 H+ + NADH + oxalate(2-)  (cytosol)
   Genes: WP_001309845.1 or WP_001075682.1 or WP_000115926.1 or WP_000153502.1
   MetaNetX MNXR100304

8. Glyoxylate synthase, reversible, EC 2.3.3.9
   CoA + H+ + L-malate <=> Acetyl-CoA + glyoxylate + H2O  (cytosol)
   Genes: 1182714.3.291_44.peg or 1182714.3.4255_45.peg
   MetaNetX MNXR3388

9. Formate Dehydrogenase, EC 1.2.1.2
   Formate + NAD+ => CO2 + NADH  (cytosol)
   Genes: A1YE_RS12675 or (A1YE_RS12685 or A1YE_RS12690) or A1YE_RS12680 or A1YE_RS12540 or (A1YE_RS23395 or A1YE_RS23390) or A1YE_RS23405 or A1YE_RS23400 or A1YE_RS23385
   Rhea 15988; KEGG R00519; MetaNetX MNXR99475

10. Glycolaldehyde Dehydrogenase, EC 1.2.1.21
   glycolaldehyde + H2O + NAD+ => glycolate + 2 H+ + NADH  (cytosol)
   Genes: A1YE_RS12980
   Rhea 20004; KEGG R01333; MetaNetX MNXR100060

11. Glycolate oxidase, EC 1.1.3.15
   glycolate + O2 => glyoxylate + Hydrogen peroxide  (cytosol)
   Genes: WP_000026117.1 or (unknown gene and A1YE_RS04030)
   Rhea 25314; KEGG R00475; MetaNetX MNXR100338

12. Glycolate oxidase, EC 1.1.3.15
   glycolate + Ubiquinone-8 => glyoxylate + Ubiquinol-8  (cytosol)
   Genes: A1YE_RS04035 and A1YE_RS04030 and A1YE_RS04040
   MetaNetX MNXR55600

13. Glycolate oxidase, EC 1.1.3.15
   glycolate + Menaquinone 8 => glyoxylate + Menaquinol 8  (cytosol)
   Genes: A1YE_RS04035 and A1YE_RS04040 and A1YE_RS04030
   MetaNetX MNXR69173

14. Glycolate oxidase, EC 1.1.3.15
   2-Demethylmenaquinone 8 + glycolate => 2-Demethylmenaquinol 8 + glyoxylate  (cytosol)
   Genes: A1YE_RS04040 and A1YE_RS04030 and A1YE_RS04035
   MetaNetX MNXR69174

15. Glycoaldehyde:CO2 ligase, EC 4.1.1.40
   CO2 + glycolaldehyde => H+ + 3-hydroxypyruvate  (cytosol)
   Genes: WP_000843779.1 or A1YE_RS12505
   MetaNetX MNXR3013

16. lacaldehyde reductase (S-propane-1,2-diol forming), EC 1.1.1.77
   H+ + (S)-lactaldehyde + NADH <=> (S)-propane-1,2-diol + NAD+  (cytosol)
   Genes: (WP_000013588.1 or A1YE_RS05530) or (A1YE_RS05530 or WP_000013588.1)
   Rhea 15936; KEGG R02258; MetaNetX MNXR95714

17. Phosphoglycolate Phosphatase, EC 3.1.3.18
   2-phosphonatoglycolate(3-) + H2O => glycolate + phosphate  (cytosol)
   Genes: A1YE_RS02170 or WP_001031720.1
   MetaNetX MNXR4193

18. (R,R)-tartrate carboxy-lyase (D-glycerate-forming), irreversible
   H+ + L-tartrate => CO2 + D-glycerate  (cytosol)
   Genes: A1YE_RS11180 and A1YE_RS11180

19. L(+)-tartrate dehydratase, EC 4.2.1.32
   L-tartrate => H2O + Oxaloacetate  (cytosol)
   Genes: A1YE_RS03615 or A1YE_RS03620
   MetaNetX MNXR8544

20. tartrate dehydrogenase, EC 1.1.1.93
   NAD+ + L-tartrate <=> H+ + NADH + Oxaloglycolate  (cytosol)
   Genes: (A1YE_RS11180 and A1YE_RS11180) or (A1YE_RS11180 or WP_000978516.1)
   MetaNetX MNXR93883

21. meso-Tartaric acid:NAD+ oxidoreductase, EC 1.1.1.93
   NAD+ + meso-Tartrate <=> H+ + NADH + Oxaloglycolate  (cytosol)
   Genes: (A1YE_RS11180 and A1YE_RS11180) or (WP_000978516.1 or A1YE_RS11180)
   MetaNetX MNXR7120

Genes: A1YE_RS08010, A1YE_RS12675, A1YE_RS12685, A1YE_RS12690, A1YE_RS12680, A1YE_RS12540, A1YE_RS23395, A1YE_RS23390, A1YE_RS23405, A1YE_RS23400, A1YE_RS23385, A1YE_RS12980, WP_000843779.1, A1YE_RS12505, WP_001309310.1, A1YE_RS17870, WP_001309845.1, WP_001075682.1, WP_000115926.1, WP_000153502.1, 1182714.3.291_44.peg, 1182714.3.4255_45.peg, WP_001302086.1, A1YE_RS11985, A1YE_RS07360, WP_000026117.1, A1YE_RS04030, A1YE_RS04035, A1YE_RS04040, A1YE_RS17865, WP_000943556.1, WP_000013588.1, A1YE_RS05530, A1YE_RS02170, WP_001031720.1, A1YE_RS11180, A1YE_RS03615, A1YE_RS03620, WP_000978516.1, WP_001377077.1, A1YE_RS03320, WP_000765839.1, A1YE_RS17860

Subsystem: Glyoxylate and dicarboxylate metabolism